Biosynthesis of cofactors - Proteiniborus sp. MB09-C3
KEGG pathway prom01240
Organism: Proteiniborus sp. MB09-C3 (Prokaryotes > Bacteria > Clostridia > Proteiniborus)
Genes are placed on KEGG's reference pathway by orthology. The organism may not use every step.
Only part of this genome's gene assignments is listed here.
Class: Pathway map

Coenzyme A biosynthesis, pantothenate => CoA (module M00120, complete in this genome)
1) Pantothenate => D-4'-Phosphopantothenate. Reaction R03018.
2) D-4'-Phosphopantothenate => (R)-4'-Phosphopantothenoyl-L-cysteine. CTP + D-4'-Phosphopantothenate + L-Cysteine <=> CMP + Diphosphate + (R)-4'-Phosphopantothenoyl-L-cysteine (R04231, EC 6.3.2.5). Catalysed by phosphopantothenoylcysteine decarboxylase / phosphopantothenate---cysteine ligase: coaBC (QO263_11595).
3) (R)-4'-Phosphopantothenoyl-L-cysteine => Pantetheine 4'-phosphate. (R)-4'-Phosphopantothenoyl-L-cysteine <=> Pantetheine 4'-phosphate + CO2 (R03269, EC 4.1.1.36). Catalysed by phosphopantothenoylcysteine decarboxylase / phosphopantothenate---cysteine ligase: coaBC.
4) Pantetheine 4'-phosphate => Dephospho-CoA. ATP + Pantetheine 4'-phosphate <=> Diphosphate + Dephospho-CoA (R03035, EC 2.7.7.3). Catalysed by pantetheine-phosphate adenylyltransferase: coaD (QO263_11690).
5) Dephospho-CoA => CoA. ATP + Dephospho-CoA <=> ADP + CoA (R00130, EC 2.7.1.24). Catalysed by dephospho-CoA kinase: coaE (QO263_10130).

Cobalamin biosynthesis, anaerobic, uroporphyrinogen III => sirohydrochlorin => cobyrinate a,c-diamide (module M00924, partly present)
1) Uroporphyrinogen III => Precorrin 2. Reaction R03194.
2) Precorrin 2 => Sirohydrochlorin. Reaction R03947.
3) Sirohydrochlorin => Cobalt-sirohydrochlorin. Reaction R05807.
4) Cobalt-sirohydrochlorin => Cobalt-factor III. Reaction R05808.
5) Cobalt-factor III => Cobalt-precorrin 4. S-Adenosyl-L-methionine + Cobalt-factor III + Reduced acceptor <=> S-Adenosyl-L-homocysteine + Cobalt-precorrin 4 + Acceptor (R11580, EC 2.1.1.272). Catalysed by precorrin-3B C17-methyltransferase / cobalt-factor III methyltransferase: cobJ (QO263_17135).
6) Cobalt-precorrin 4 => Cobalt-precorrin 5A. Cobalt-precorrin 4 + S-Adenosyl-L-methionine <=> Cobalt-precorrin 5A + S-Adenosyl-L-homocysteine (R05810, EC 2.1.1.271). Catalysed by precorrin-4/cobalt-precorrin-4 C11-methyltransferase: cobM (QO263_17145).
7) Cobalt-precorrin 5A => Cobalt-precorrin 5B. Cobalt-precorrin 5A + H2O <=> Cobalt-precorrin 5B + Acetaldehyde (R07772, EC 3.7.1.12). Catalysed by cobalt-precorrin 5A hydrolase: cbiG (QO263_17140).
8) Cobalt-precorrin 5B => Cobalt-precorrin 6. Cobalt-precorrin 5B + S-Adenosyl-L-methionine <=> Cobalt-precorrin 6 + S-Adenosyl-L-homocysteine (R07773, EC 2.1.1.195). Catalysed by cobalt-precorrin-5B (C1)-methyltransferase: cbiD (QO263_17160).
9) Cobalt-precorrin 6 => Cobalt-dihydro-precorrin 6. Cobalt-precorrin 6 + NADH + H+ <=> Cobalt-dihydro-precorrin 6 + NAD+ (R05812, EC 1.3.1.106). Catalysed by precorrin-6A/cobalt-precorrin-6A reductase: cobK (QO263_17130).
10) Cobalt-dihydro-precorrin 6 => Cobalt-precorrin 7. Cobalt-dihydro-precorrin 6 + S-Adenosyl-L-methionine <=> Cobalt-precorrin 7 + S-Adenosyl-L-homocysteine + CO2 (R07774, EC 2.1.1.196). Catalysed by cobalt-precorrin-6B (C15)-methyltransferase: cbiT (QO263_17150).
11) Cobalt-precorrin 7 => Cobalt-precorrin 8. Cobalt-precorrin 7 + S-Adenosyl-L-methionine <=> Cobalt-precorrin 8 + S-Adenosyl-L-homocysteine (R07775, EC 2.1.1.289). Catalysed by cobalt-precorrin-7 (C5)-methyltransferase: cbiE (QO263_17155).
12) Cobalt-precorrin 8 <=> Cobyrinate (R05814, EC 5.4.99.60). Catalysed by precorrin-8X/cobalt-precorrin-8 methylmutase: QO263_17165.
13) Cobyrinate => Cob(II)yrinate a,c diamide. Reaction R05815.

Pyrimidine ribonucleotide biosynthesis, UMP => UDP/UTP,CDP/CTP (module M00052, partly present)
1) UMP <=> UDP. ATP + UMP <=> ADP + UDP (R00158, EC 2.7.4.22). Catalysed by uridylate kinase: pyrH (QO263_12070).
2) UDP <=> UTP. ATP + UDP <=> ADP + UTP (R00156, EC 2.7.4.6). Catalysed by nucleoside-diphosphate kinase: ndk (QO263_05235).
3) UTP => CTP. Reaction R00571 or R00573.
4) CTP <=> CDP. ATP + CDP <=> ADP + CTP (R00570, EC 2.7.4.6). Catalysed by nucleoside-diphosphate kinase: ndk.

Further reactions
(1R,6R)-6-Hydroxy-2-succinylcyclohexa-2,4-diene-1-carboxylate => 2-Succinylbenzoate. 2-Succinylbenzoate + H2O <=> (1R,6R)-6-Hydroxy-2-succinylcyclohexa-2,4-diene-1-carboxylate (R04031, EC 4.2.1.113). Catalysed by o-succinylbenzoate synthase: menC (QO263_18190).
Precorrin 3B => Precorrin 4. S-Adenosyl-L-methionine + Precorrin 3B <=> S-Adenosyl-L-homocysteine + Precorrin 4 (R05180, EC 2.1.1.131). Catalysed by precorrin-3B C17-methyltransferase / cobalt-factor III methyltransferase: cobJ.
Precorrin 4 => Precorrin 5. S-Adenosyl-L-methionine + Precorrin 4 <=> S-Adenosyl-L-homocysteine + Precorrin 5 (R05181, EC 2.1.1.133). Catalysed by precorrin-4/cobalt-precorrin-4 C11-methyltransferase: cobM.
Precorrin 6X => Precorrin 6Y. Precorrin 6Y + NADP+ <=> Precorrin 6X + NADPH + H+ (R05150, EC 1.3.1.54). Catalysed by precorrin-6A/cobalt-precorrin-6A reductase: cobK.
Precorrin 8X <=> Hydrogenobyrinate (R05177, EC 5.4.99.61). Catalysed by precorrin-8X/cobalt-precorrin-8 methylmutase: QO263_17165.
L-Glutamate => L-Glutamyl-tRNA(Glu). tRNA(Glu) + L-Glutamate + ATP <=> L-Glutamyl-tRNA(Glu) + Diphosphate + AMP (R05578, EC 6.1.1.17, 6.1.1.24). Catalysed by glutamyl-tRNA synthetase: gltX (QO263_09525); nondiscriminating glutamyl-tRNA synthetase: gltX (QO263_05265).
Malonyl-[acp] methyl ester => 3-Ketoglutaryl-[acp] methyl ester. Malonyl-[acp] methyl ester + Malonyl-[acyl-carrier protein] <=> 3-Ketoglutaryl-[acp] methyl ester + CO2 + Acyl-carrier protein (R10115, EC 2.3.1.179). Catalysed by 3-oxoacyl-[acyl-carrier-protein] synthase II: fabF (QO263_11760).
3-Hydroxyglutaryl-[acp] methyl ester => Enoylglutaryl-[acp] methyl ester. 3-Hydroxyglutaryl-[acp] methyl ester <=> Enoylglutaryl-[acp] methyl ester + H2O (R10117, EC 4.2.1.59). Catalysed by 3-hydroxyacyl-[acyl-carrier-protein] dehydratase: fabZ (QO263_18825).
Glutaryl-[acp] methyl ester => 3-Ketopimeloyl-[acp] methyl ester. Glutaryl-[acp] methyl ester + Malonyl-[acyl-carrier protein] <=> 3-Ketopimeloyl-[acp] methyl ester + CO2 + Acyl-carrier protein (R10119, EC 2.3.1.179). Catalysed by 3-oxoacyl-[acyl-carrier-protein] synthase II: fabF.
3-Hydroxypimeloyl-[acp] methyl ester => Enoylpimeloyl-[acp] methyl ester. 3-Hydroxypimeloyl-[acp] methyl ester <=> Enoylpimeloyl-[acp] methyl ester + H2O (R10121, EC 4.2.1.59). Catalysed by 3-hydroxyacyl-[acyl-carrier-protein] dehydratase: fabZ.
Riboflavin => FMN. ATP + Riboflavin <=> ADP + FMN (R00549, EC 2.7.1.26). Catalysed by riboflavin kinase / FMN adenylyltransferase: QO263_12165.
FMN => FAD. ATP + FMN <=> Diphosphate + FAD (R00161, EC 2.7.7.2). Catalysed by riboflavin kinase / FMN adenylyltransferase: QO263_12165.
Adenylyl-[sulfur-carrier protein] => Thiocarboxy-[sulfur-carrier protein]. [Enzyme]-S-sulfanylcysteine + Adenylyl-[sulfur-carrier protein] + Reduced acceptor <=> AMP + Thiocarboxy-[sulfur-carrier protein] + [Enzyme]-cysteine + Acceptor (R07461, EC 2.8.1.4). Catalysed by tRNA uracil 4-sulfurtransferase: thiI (QO263_14325).
4-Amino-2-methyl-5-(phosphooxymethyl)pyrimidine => 4-Amino-5-hydroxymethyl-2-methylpyrimidine diphosphate. ATP + 4-Amino-2-methyl-5-(phosphooxymethyl)pyrimidine <=> ADP + 4-Amino-5-hydroxymethyl-2-methylpyrimidine diphosphate (R04509, EC 2.7.4.7). Catalysed by hydroxymethylpyrimidine/phosphomethylpyrimidine kinase: thiD (QO263_01405), thiD (QO263_07715).
4-Amino-5-hydroxymethyl-2-methylpyrimidine diphosphate + 2-(2-Carboxy-4-methylthiazol-5-yl)ethyl phosphate => Thiamin monophosphate. 4-Amino-5-hydroxymethyl-2-methylpyrimidine diphosphate + 2-(2-Carboxy-4-methylthiazol-5-yl)ethyl phosphate <=> Thiamin monophosphate + Diphosphate + CO2 (R10712, EC 2.5.1.3). Catalysed by thiamine-phosphate pyrophosphorylase: thiE (QO263_01390), thiE (QO263_07730).
Adenosyl cobyrinate hexaamide => Adenosyl cobinamide. ATP + Adenosyl cobyrinate hexaamide + (R)-1-Aminopropan-2-ol <=> ADP + Orthophosphate + Adenosyl cobinamide (R07302, EC 6.3.1.10). Catalysed by adenosylcobinamide-phosphate synthase: cbiB (QO263_17205).
Adenosyl cobinamide => Adenosyl cobinamide phosphate. Adenosyl cobinamide + ATP <=> Adenosyl cobinamide phosphate + ADP (R05221, EC 2.7.1.156). Catalysed by adenosylcobinamide kinase / adenosylcobinamide-phosphate guanylyltransferase: cobU (QO263_17180).
Adenosyl cobinamide => Adenosyl cobinamide phosphate. Adenosyl cobinamide + GTP <=> Adenosyl cobinamide phosphate + GDP (R06558, EC 2.7.1.156). Catalysed by adenosylcobinamide kinase / adenosylcobinamide-phosphate guanylyltransferase: cobU.
Adenosyl cobyrinate hexaamide => Adenosyl cobinamide phosphate. Adenosyl cobyrinate hexaamide + D-1-Aminopropan-2-ol O-phosphate + ATP <=> Adenosyl cobinamide phosphate + ADP + Orthophosphate (R06529, EC 6.3.1.10). Catalysed by adenosylcobinamide-phosphate synthase: cbiB.
Adenosyl cobinamide phosphate => Adenosine-GDP-cobinamide. Adenosyl cobinamide phosphate + GTP <=> Adenosine-GDP-cobinamide + Diphosphate (R05222, EC 2.7.7.62). Catalysed by adenosylcobinamide kinase / adenosylcobinamide-phosphate guanylyltransferase: cobU.
Adenosine-GDP-cobinamide + alpha-Ribazole => Cobamide coenzyme. Cobamide coenzyme + GMP <=> Adenosine-GDP-cobinamide + alpha-Ribazole (R05223, EC 2.7.8.26). Catalysed by adenosylcobinamide-GDP ribazoletransferase: cobS (QO263_17175).
Nicotinate D-ribonucleotide => Deamino-NAD+. ATP + Nicotinate D-ribonucleotide <=> Diphosphate + Deamino-NAD+ (R03005, EC 2.7.7.18). Catalysed by nicotinate-nucleotide adenylyltransferase: nadD (QO263_10660).
Deamino-NAD+ => NAD+. ATP + Deamino-NAD+ + Ammonia <=> AMP + Diphosphate + NAD+ (R00189, EC 6.3.1.5). Catalysed by NAD+ synthase: nadE (QO263_11270).
7,8-Dihydroneopterin => 6-(Hydroxymethyl)-7,8-dihydropterin. 7,8-Dihydroneopterin <=> Glycolaldehyde + 6-(Hydroxymethyl)-7,8-dihydropterin (R03504, EC 4.1.2.25). Catalysed by 7,8-dihydroneopterin aldolase/epimerase/oxygenase: folB (QO263_06530).
6-(Hydroxymethyl)-7,8-dihydropterin => Dihydropteroate. 6-(Hydroxymethyl)-7,8-dihydropterin + 4-Aminobenzoate <=> Dihydropteroate + H2O (R03066, EC 2.5.1.15). Catalysed by dihydropteroate synthase: folP (QO263_06525).
6-Hydroxymethyl-7,8-dihydropterin diphosphate => Dihydropteroate. 6-Hydroxymethyl-7,8-dihydropterin diphosphate + 4-Aminobenzoate <=> Diphosphate + Dihydropteroate (R03067, EC 2.5.1.15). Catalysed by dihydropteroate synthase: folP.
D-Glucose 1-phosphate => UDP-glucose. UTP + D-Glucose 1-phosphate <=> Diphosphate + UDP-glucose (R00289, EC 2.7.7.9). Catalysed by UTP--glucose-1-phosphate uridylyltransferase: galU (QO263_18630).
Carbamoyl phosphate => N-Carbamoyl-L-aspartate. Carbamoyl phosphate + L-Aspartate <=> Orthophosphate + N-Carbamoyl-L-aspartate (R01397, EC 2.1.3.2). Catalysed by aspartate carbamoyltransferase catalytic subunit: pyrB (QO263_15425); aspartate carbamoyltransferase regulatory subunit: QO263_15420.
(S)-Dihydroorotate => Orotate. (S)-Dihydroorotate + NAD+ <=> Orotate + H+ + NADH (R01869, EC 1.3.1.14). Catalysed by dihydroorotate dehydrogenase electron transfer subunit: QO263_15405.
Orotate + 5-Phospho-alpha-D-ribose 1-diphosphate => Orotidine 5'-phosphate. Orotidine 5'-phosphate + Diphosphate <=> Orotate + 5-Phospho-alpha-D-ribose 1-diphosphate (R01870, EC 2.4.2.10). Catalysed by orotate phosphoribosyltransferase: pyrE (QO263_15395).
Orotidine 5'-phosphate => UMP. Orotidine 5'-phosphate <=> UMP + CO2 (R00965, EC 4.1.1.23). Catalysed by orotidine-5'-phosphate decarboxylase: pyrF (QO263_15410).
GTP => (8S)-3',8-Cyclo-7,8-dihydroguanosine 5'-triphosphate. GTP + S-Adenosyl-L-methionine + Reduced acceptor <=> (8S)-3',8-Cyclo-7,8-dihydroguanosine 5'-triphosphate + 5'-Deoxyadenosine + L-Methionine + Acceptor (R09394, EC 4.1.99.22). Catalysed by GTP 3',8-cyclase: moaA (QO263_02315).
(8S)-3',8-Cyclo-7,8-dihydroguanosine 5'-triphosphate => Precursor Z. (8S)-3',8-Cyclo-7,8-dihydroguanosine 5'-triphosphate + H2O <=> Precursor Z + Diphosphate (R11372, EC 4.6.1.17). Catalysed by cyclic pyranopterin monophosphate synthase: moaC (QO263_02310).
ADP => ATP. ATP + NDP <=> ADP + Nucleoside triphosphate (R00331, EC 2.7.4.6). Catalysed by nucleoside-diphosphate kinase: ndk.
Tetrahydrofolate => 5,10-Methylenetetrahydrofolate. 5,10-Methylenetetrahydrofolate + Glycine + H2O <=> Tetrahydrofolate + L-Serine (R00945, EC 2.1.2.1). Catalysed by glycine hydroxymethyltransferase: glyA (QO263_11460).
7,8-Dihydroneopterin 3'-triphosphate => Dihydroneopterin phosphate. 7,8-Dihydroneopterin 3'-triphosphate + H2O <=> Dihydroneopterin phosphate + Diphosphate (R04638, EC 3.6.1.67). Catalysed by dihydroneopterin triphosphate diphosphatase: QO263_08025.
GTP => 7,8-Dihydroneopterin 3'-triphosphate. GTP + H2O <=> 7,8-Dihydroneopterin 3'-triphosphate + Formate (R00424, EC 3.5.4.16). Catalysed by GTP cyclohydrolase IA: folE (QO263_06520).
4-Methyl-5-(2-phosphooxyethyl)thiazole + 4-Amino-5-hydroxymethyl-2-methylpyrimidine diphosphate => Thiamin monophosphate. 4-Amino-5-hydroxymethyl-2-methylpyrimidine diphosphate + 4-Methyl-5-(2-phosphooxyethyl)thiazole <=> Diphosphate + Thiamin monophosphate (R03223, EC 2.5.1.3). Catalysed by thiamine-phosphate pyrophosphorylase: thiE.
4-Amino-5-hydroxymethyl-2-methylpyrimidine => 4-Amino-2-methyl-5-(phosphooxymethyl)pyrimidine. ATP + 4-Amino-5-hydroxymethyl-2-methylpyrimidine <=> ADP + 4-Amino-2-methyl-5-(phosphooxymethyl)pyrimidine (R03471, EC 2.7.1.49). Catalysed by hydroxymethylpyrimidine/phosphomethylpyrimidine kinase: thiD.
5-(2-Hydroxyethyl)-4-methylthiazole => 4-Methyl-5-(2-phosphooxyethyl)thiazole. ATP + 5-(2-Hydroxyethyl)-4-methylthiazole <=> ADP + 4-Methyl-5-(2-phosphooxyethyl)thiazole (R04448, EC 2.7.1.50). Catalysed by hydroxyethylthiazole kinase: thiM (QO263_01395), thiM (QO263_07725).
Enzyme N6-(dihydrolipoyl)lysine <=> Enzyme N6-(lipoyl)lysine. Enzyme N6-(dihydrolipoyl)lysine + NAD+ <=> Enzyme N6-(lipoyl)lysine + NADH + H+ (R07618, EC 1.8.1.4). Catalysed by dihydrolipoyl dehydrogenase: lpdA (QO263_06730).
L-Methionine => S-Adenosyl-L-methionine. Orthophosphate + Diphosphate + S-Adenosyl-L-methionine <=> ATP + L-Methionine + H2O (R00177, EC 2.5.1.6). Catalysed by S-adenosylmethionine synthetase: metK (QO263_18500).
Octanoic acid => [Lipoyl-carrier protein E2]-N6-octanoyl-L-lysine. ATP + Octanoic acid + Lipoyl-carrier protein E2 <=> [Lipoyl-carrier protein E2]-N6-octanoyl-L-lysine + AMP + Diphosphate (R12429, EC 6.3.1.20). Catalysed by lipoate---protein ligase: QO263_06800.

Other genes on the map
folK (QO263_06535): 2-amino-4-hydroxy-6-hydroxymethyldihydropteridine diphosphokinase [K00950; EC 2.7.6.3]

Modules complete in this genome
Coenzyme A biosynthesis, pantothenate => CoA (M00120)
